SRR9205756.asm1 (Gibbons-Lab/2021_microbiome_course_data): Methionine Metabolism
Organism: an organism or community that the file does not name
27 reactions and 21 genes.
The model file names no subsystems; reactions are grouped by the subsystem or pathway that their identifiers have in BiGG, VMH, KEGG or MetaCyc, so a group may be only a fragment of its pathway.

1. Acireductone dioxygenase, EC 1.13.11.54
   1,2-Dihydroxy-5-(methylthio)pent-1-en-3-one + O2 => 4-Methylthio-2-oxobutanoate + Formate + H+  (cytosol)
   Rhea 24504, 24505; KEGG R07364; MetaNetX MNXR95227

2. Methionine transaminase, EC 2.6.1.5, 2.6.1.57
   4-Methylthio-2-oxobutanoate + L-Glutamate <=> 2-Oxoglutarate + H+ + L-Methionine  (cytosol)
   Genes: k141_61_100 or k141_71_6
   Rhea 25796, 25797; KEGG R07396; MetaNetX MNXR95923

3. Methionine adenosyltransferase, EC 2.5.1.6
   ATP + H2O + L-Methionine => S-Adenosyl-L-methionine + Phosphate + Diphosphate  (cytosol)
   Genes: k141_56_70 or (k141_108_16 and k141_56_70)
   Rhea 21080, 21081; KEGG R00177; MetaNetX MNXR101407

4. Cytosine 5 methyltransferase, EC 2.1.1.37
   S-Adenosyl-L-methionine + Cytosine <=> 5-Methylcytosine + S-Adenosyl-L-homocysteine + H+  (cytosol)
   MetaNetX MNXR97062

5. S-adenosylhomocysteine nucleosidase, EC 3.2.2.9
   S-Adenosyl-L-homocysteine + H2O => Adenine + S-Ribosyl-L-homocysteine  (cytosol)
   Genes: k141_90_118
   Rhea 17805, 17806; KEGG R00194; MetaNetX MNXR95625

6. Adenosylhomocysteinase, EC 3.3.1.1
   S-Adenosyl-L-homocysteine + H2O <=> Adenosine + L-Homocysteine  (cytosol)
   Genes: k141_3_350
   Rhea 21708, 21709; KEGG R00192; MetaNetX MNXR95492

7. Cystathionine beta synthase, EC 4.2.1.22
   L-Homocysteine + L-Serine => L-Cystathionine + H2O  (cytosol)
   Genes: k141_3_65 or k141_62_9
   Rhea 10112, 10113; KEGG R01290; MetaNetX MNXR97019

8. Cystathionine g lyase, EC 4.4.1.1
   L-Cystathionine + H2O => 2-Oxobutanoate + L-Cysteine + Ammonium  (cytosol)
   Genes: k141_70_15 or k141_99_77
   Rhea 14005, 14006; KEGG R01001; MetaNetX MNXR97012

9. Metb1 (rev), EC 2.5.1.48
   O Acetyl L homoserine + L-Cysteine <=> Acetate + L-Cystathionine + H+  (cytosol)
   Genes: k141_59_4 or k141_99_77
   Rhea 30931, 30932; KEGG R03217; MetaNetX MNXR95637

10. HCYSS2
   Acetate + H+ + L-Homocysteine + Sulfite + Oxidized thioredoxin => O Acetyl L homoserine + Reduced thioredoxin + Thiosulfate  (cytosol)
   Genes: k141_70_15

11. O acetylhomoserine  thiol  lyase, EC 2.5.1.49
   O Acetyl L homoserine + Methanethiol => Acetate + H+ + L-Methionine  (cytosol)
   Genes: k141_70_15 or (k141_59_4 and k141_62_9)
   Rhea 10048, 10049; KEGG R00651; MetaNetX MNXR95634

12. Methionine g lyase, EC 4.4.1.11
   H2O + L-Methionine => 2-Oxobutanoate + Methanethiol + Ammonium  (cytosol)
   Genes: k141_70_15
   Rhea 23800, 23801; KEGG R00654; MetaNetX MNXR101474

13. Methionine oxidation (spontaneous)
   Hydrogen peroxide + L-Methionine => H2O + L-Methionine Sulfoxide  (cytosol)
   Genes: none (spontaneous)
   MetaNetX MNXR101479

14. L-methionine-S-oxide reductase, EC 1.8.4.13, 1.8.4.14
   L-Methionine Sulfoxide + Reduced thioredoxin => H2O + L-Methionine + Oxidized thioredoxin  (cytosol)
   Genes: k141_70_120 or k141_74_42 or (k141_66_20 and k141_70_120) or (k141_66_20 and k141_7_47) or (k141_70_120 and k141_74_42) or (k141_74_42 and k141_7_47)
   KEGG R02025; MetaNetX MNXR101484

15. Methionine oxidation 2 (spontaneous)
   Hydrogen peroxide + L-Methionine => H2O + L-methionine-R-sulfoxide  (cytosol)
   Genes: none (spontaneous)
   MetaNetX MNXR138590

16. L-methionine-R-sulfoxide reductase, EC 1.8.4.14
   L-methionine-R-sulfoxide + Reduced thioredoxin => H2O + L-Methionine + Oxidized thioredoxin  (cytosol)
   Genes: k141_70_120 or k141_74_42 or (k141_66_20 and k141_70_120) or (k141_66_20 and k141_7_47) or (k141_70_120 and k141_74_42) or (k141_74_42 and k141_7_47)
   KEGG R07608; MetaNetX MNXR138594

17. MS_1
   L-Homocysteine + 5 Methyltetrahydropteroyltri L glutamate C25H36N8O12 <=> Tetrahydropteroyltri L glutamate C24H34N8O12 + L-Methionine  (cytosol)
   Genes: k141_82_345

18. O acetylhomoserine  thiol  lyase, EC 2.5.1.49
   O Acetyl L homoserine + Hydrogen sulfide => Acetate + H+ + L-Homocysteine  (cytosol)
   Genes: k141_59_4 or k141_70_15
   Rhea 27822, 27823; KEGG R01287; MetaNetX MNXR95631

19. Homocysteine S-methyltransferase, EC 2.1.1.10
   S-Adenosyl-L-methionine + L-Homocysteine => S-Adenosyl-L-homocysteine + H+ + L-Methionine  (cytosol)
   Genes: k141_7_5 or k141_90_113
   Rhea 21820, 21821; KEGG R00650; MetaNetX MNXR100577

20. Methionine synthase, EC 2.1.1.13
   5-Methyltetrahydrofolate + L-Homocysteine => H+ + L-Methionine + 5,6,7,8-Tetrahydrofolate  (cytosol)
   Genes: k141_7_5
   Rhea 11172, 11173; KEGG R00946; MetaNetX MNXR101481

21. O succinylhomoserine lyase  H2S, EC 2.5.1.-, 2.5.1.48
   Hydrogen sulfide + O-Succinyl-L-homoserine <=> L-Homocysteine + Succinate + H+  (cytosol)
   Genes: k141_59_4 or k141_70_15
   Rhea 27826, 27827; KEGG R01288; MetaNetX MNXR104382

22. O-succinylhomoserine lyase (H2S), EC 2.5.1.-, 2.5.1.48
   Hydrogen sulfide + O-Succinyl-L-homoserine <=> H+ + L-Homocysteine + Succinate  (cytosol)
   Genes: k141_59_4 or k141_70_15
   Rhea 27826, 27827; KEGG R01288; MetaNetX MNXR104382

23. Cystathionine b-lyase, EC 4.4.1.8
   L-Cystathionine + H2O => L-Homocysteine + Ammonium + Pyruvate  (cytosol)
   Genes: k141_16_46 or k141_61_315 or k141_70_15 or k141_99_77
   Rhea 13965, 13966; KEGG R01286; MetaNetX MNXR96469

24. O-succinylhomoserine lyase (L-cysteine), EC 2.5.1.48
   L-Cysteine + O-Succinyl-L-homoserine => L-Cystathionine + H+ + Succinate  (cytosol)
   Genes: k141_59_4 or k141_70_15 or k141_99_77
   Rhea 20397, 20398; KEGG R03260; MetaNetX MNXR104380

25. Homoserine O trans acetylase, EC 2.3.1.31
   Acetyl-CoA + L-Homoserine => O Acetyl L homoserine + CoA  (cytosol)
   Genes: k141_70_15 or k141_71_4
   Rhea 13701, 13702; KEGG R01776; MetaNetX MNXR100736

26. Homoserine O-succinyltransferase, EC 2.3.1.46
   L-Homoserine + Succinyl-CoA => CoA + O-Succinyl-L-homoserine  (cytosol)
   Genes: k141_71_4
   Rhea 22008, 22009; KEGG R01777; MetaNetX MNXR100741

27. O succinylhomoserine lyase  elimination   reversible, EC 2.5.1.48, 4.2.99.9
   H2O + O-Succinyl-L-homoserine => 2-Oxobutanoate + H+ + Ammonium + Succinate  (cytosol)
   Genes: k141_59_4
   KEGG R00999; MetaNetX MNXR104384

Genes: k141_90_118, k141_3_350, k141_70_15, k141_59_4, k141_62_9, k141_61_100, k141_71_6, k141_99_77, k141_16_46, k141_61_315, k141_3_65, k141_7_5, k141_90_113, k141_71_4, k141_56_70, k141_108_16, k141_70_120, k141_74_42, k141_66_20, k141_7_47, k141_82_345